Novobiocin biosynthesis - Mycobacterium tuberculosis BT1
KEGG pathway mtut00401
Organism: Mycobacterium tuberculosis BT1 (Prokaryotes > Bacteria > Actinomycetota > Mycobacterium)
Derived from the reference map by orthology, which does not show that the pathway is active here.
Class: Metabolism > Biosynthesis of other secondary metabolites

[Reactions]
  L-Tyrosine <=> 3-(4-Hydroxyphenyl)pyruvate. L-Tyrosine + 2-Oxoglutarate <=> 3-(4-Hydroxyphenyl)pyruvate + L-Glutamate (R00734, EC 2.6.1.9). Catalysed by histidinol-phosphate aminotransferase: hisC1 (HKBT1_1688), cobC (HKBT1_2353), hisC2 (HKBT1_3983).
  Prephenate => 3-(4-Hydroxyphenyl)pyruvate. Prephenate + NAD+ <=> 3-(4-Hydroxyphenyl)pyruvate + CO2 + NADH + H+ (R01728, EC 1.3.1.12). Catalysed by prephenate dehydrogenase: tyrA (HKBT1_3963).
